AGORA2 Escherichia coli P0302293 7, a genome-scale metabolic model of Escherichia coli P0302293 7: subsystems with one or two reactions

1. 3-Hydroxypropionyl-CoA hydro-lyase
   3-hydroxypropanoyl-CoA(4-) <=> H2O + acryloyl-CoA(4-)  (cytosol)
   Genes: ECP03022937_RS21470 or ECP03022937_RS13240
Subsystem: Carbon fixation pathways in prokaryotes

1. 3-oxoadipyl-CoA thiolase, EC 2.3.1.174
   CoA + 3-Oxoadipyl-CoA => Acetyl-CoA + Succinyl-CoA  (cytosol)
Subsystem: Benzoate degradation

1. 4-Nitrophenyl phosphate phosphohydrolase, EC 3.1.3.1, 3.1.3.2, 3.1.3.41
   4-nitrophenyl phosphate(2-) + H2O => H+ + phosphate + 4-Hydroxynitrobenzene, p-Nitrophenol  (cytosol)
   Genes: ECP03022937_RS01955
2. Acylamide aminohydrolase, EC 3.5.1.4
   Benzamide + H2O => benzoate + Ammonium  (cytosol)
   Genes: ECP03022937_RS01050
Subsystem: Aminobenzoate degradation

1. Aspartate 1-Decarboxylase, EC 4.1.1.11, 4.1.1.15
   L-aspartate + H+ => beta-alanine + CO2  (cytosol)
   Genes: 1125643.3.125.peg
Subsystem: Beta-alanine metabolism

1. Benzamide diffusion extracellular to periplasm
   Benzamide [extracellular space] <=> Benzamide [periplasm]
Subsystem: Transport, extracellular

1. isochorismatase, EC 3.3.2.1
   H2O + Isochorismate => 2,3-Dihydro-2,3-dihydroxybenzoate + Pyruvate  (cytosol)
   Genes: ECP03022937_RS02940
2. 2,3-dihydro-2,3-dihydroxybenzoate dehydrogenase, EC 1.3.1.28
   2,3-Dihydro-2,3-dihydroxybenzoate + NAD+ <=> 2,3-Dihydroxybenzoate + H+ + NADH  (cytosol)
   Genes: ECP03022937_RS02945
Subsystem: Biosynthesis of siderophore group nonribosomal peptides

1. Glucose-1-Phosphate Thymidylyltransferase, EC 2.7.7.24
   dTTP + D-Glucose 1-phosphate + H+ => dTDP-glucose(2-) + Diphosphate  (cytosol)
   Genes: ECP03022937_RS01860 or ECP03022937_RS11750 or ECP03022937_RS21165
2. DTDPglucose 4, 6-Dehydratase, EC 4.2.1.46
   dTDP-glucose(2-) => dTDP-4-dehydro-6-deoxy-alpha-D-glucose(2-) + H2O  (cytosol)
   Genes: ECP03022937_RS11690 or ECP03022937_RS11760 or ECP03022937_RS21160
Subsystem: Nucleotide sugar metabolism

1. B-galactosidase (Lactulose)
   H2O + Lactulose => D-Fructose + D-Galactose  (cytosol)
   Genes: 1125643.3.351_12.peg
Subsystem: Heparan sulfate degradation

1. glutamyl-tRNA reductase, EC 1.2.1.70
   L-Glutamyl-tRNA(Glu) + H+ + NADPH => L-Glutamate 1-semialdehyde + NADP+ + tRNA (Glu)  (cytosol)
   Genes: ECP03022937_RS07285
2. Glutamyl-tRNA synthetase, EC 6.1.1.17
   ATP + L-glutamate + tRNA (Glu) => AMP + L-Glutamyl-tRNA(Glu) + Diphosphate  (cytosol)
   Genes: ECP03022937_RS13485
Subsystem: tRNA Charging

1. Carboxylic Acid Dissociation, EC 4.2.1.1
   CO2 + H2O <=> H+ + Bicarbonate  (cytosol)
   Genes: ECP03022937_RS00620 or ECP03022937_RS01760
Subsystem: Miscellaneous

1. Isopentenyl-Diphosphate D-Isomerase, EC 5.3.3.2
   Isopentenyl diphosphate <=> Dimethylallyl diphosphate  (cytosol)
   Genes: ECP03022937_RS16245
Subsystem: Squalene and cholesterol synthesis

1. Inorganic Diphosphatase, EC 3.6.1.1
   H2O + Diphosphate => H+ + 2 phosphate  (cytosol)
   Genes: ECP03022937_RS23535
Subsystem: Oxidative phosphorylation

1. Selenophosphate Synthase, EC 2.7.9.3
   ATP + H2O + Selenide => AMP + phosphate + Selenophosphate  (cytosol)
   Genes: ECP03022937_RS09740
Subsystem: Selenoamino acid metabolism

1. Acetyl-CoA:acetoacetyl-CoA transferase, alpha subunit (EC 2.8.3.8), EC 2.8.3.-
   Naphthyl-2-methyl-succinic acid + Succinyl-CoA <=> Naphthyl-2-methyl-succinyl-CoA + Succinate  (cytosol)
   Genes: ECP03022937_RS09370 and ECP03022937_RS09370
Subsystem: Naphthalene degradation